KBase model GCF_000165715.2: Pentose phosphate pathway
Organism: Rubinisphaera brasiliensis DSM 5305
14 reactions and 18 genes.
The model file names no subsystems; reactions are grouped by the subsystem or pathway that their identifiers have in BiGG, VMH, KEGG or MetaCyc, so a group may be only a fragment of its pathway.

- NAD + beta-D-Glucose ⇌ NADH + H+ + Gluconolactone in the cytosol. beta-D-Glucose:NAD+ 1-oxoreductase (EC 1.1.1.118, 1.1.1.47), encoded by PLABR_RS09595. KEGG R01520.
- NADP + beta-D-Glucose ⇌ NADPH + H+ + Gluconolactone in the cytosol. beta-D-Glucose:NADP+ 1-oxoreductase (EC 1.1.1.119, 1.1.1.47), encoded by PLABR_RS09595. KEGG R01521.
- H2O + Gluconolactone → H+ + GLCN in the cytosol. D-Glucono-1,5-lactone lactonohydrolase (EC 3.1.1.17), encoded by PLABR_RS24895 and PLABR_RS00375. KEGG R01519.
- 2-Keto-3-deoxy-6-phosphogluconate ⇌ Pyruvate + Glyceraldehyde3-phosphate in the cytosol. 2-dehydro-3-deoxy-D-gluconate-6-phosphate D-glyceraldehyde-3-phosphate-lyase (EC 4.1.2.-, 4.1.2.14), encoded by PLABR_RS16000. KEGG R05605.
- Glyceraldehyde3-phosphate + Sedoheptulose7-phosphate ⇌ D-fructose-6-phosphate + D-Erythrose4-phosphate in the cytosol. sedoheptulose-7-phosphate:D-glyceraldehyde-3-phosphate glyceronetransferase (EC 2.2.1.2), encoded by PLABR_RS07720. KEGG R08575.
- Glyceraldehyde3-phosphate + Sedoheptulose7-phosphate ⇌ ribose-5-phosphate + D-Xylulose5-phosphate in the cytosol. Sedoheptulose-7-phosphate:D-glyceraldehyde-3-phosphate glycolaldehyde transferase (EC 2.2.1.1), encoded by PLABR_RS19190 and PLABR_RS23385. KEGG R01641.
- ribose-5-phosphate ⇌ D-Ribulose5-phosphate in the cytosol. D-ribose-5-phosphate aldose-ketose-isomerase (EC 5.3.1.6), encoded by PLABR_RS10040 and PLABR_RS01880. KEGG R01056.
- D-Ribulose5-phosphate ⇌ D-Xylulose5-phosphate in the cytosol. D-Ribulose-5-phosphate 3-epimerase (EC 5.1.3.1), encoded by PLABR_RS12140. KEGG R01529.
- ATP + D-Ribose ⇌ ADP + H+ + ribose-5-phosphate in the cytosol. ATP:D-ribose 5-phosphotransferase (EC 2.7.1.15), encoded by PLABR_RS15895. KEGG R01051.
- ATP + ribose-5-phosphate ⇌ AMP + H+ + PRPP in the cytosol. ATP:D-ribose-5-phosphate diphosphotransferase (EC 2.7.6.1), encoded by PLABR_RS20175 and PLABR_RS22600. KEGG R01049.
- ADP + H+ + deoxyribose-5-phosphate ⇌ ATP + Thyminose in the cytosol. Deoxyribokinase (EC 2.7.1.15), encoded by PLABR_RS15895. KEGG R02750.
- NADP + beta-D-Glucose 6-phosphate ⇌ NADPH + H+ + 6-phospho-D-glucono-1-5-lactone in the cytosol. beta-D-Glucose-6-phosphate:NADP+ 1-oxoreductase (EC 1.1.1.49), encoded by PLABR_RS19195 and PLABR_RS09210. KEGG R02736.
- H2O + 6-phospho-D-glucono-1-5-lactone → H+ + 6-Phospho-D-gluconate in the cytosol. 6-Phospho-D-glucono-1,5-lactone lactonohydrolase (EC 3.1.1.31), encoded by PLABR_RS23295 and PLABR_RS11575. KEGG R02035.
- NADP + 6-Phospho-D-gluconate → NADPH + CO2 + D-Ribulose5-phosphate in the cytosol. 6-Phospho-D-gluconate:NADP+ 2-oxidoreductase (decarboxylating) (EC 1.1.1.351, 1.1.1.44), encoded by PLABR_RS11750. KEGG R01528.